Cardiolipin Biosynthesis CL(i-14:0/i-14:0/20:0/24:0) (PW530991)

Organism: Mus musculus
Category: Metabolic
Propagated by homology from PW402182

Description
Cardiolipin (CL) is an important component of the inner mitochondrial membrane where it constitutes about 20% of the total lipid composition. It is essential for the optimal function of numerous enzymes that are involved in mitochondrial energy metabolism (Wikipedia). Cardiolipin biosynthesis occurs mainly in the mitochondria, but there also exists an alternative synthesis route for CDP-diacylglycerol that takes place in the endoplasmic reticulum. This second route may supplement this pathway. All membrane-localized enzymes are coloured dark green in the image. First, dihydroxyacetone phosphate (or glycerone phosphate) from glycolysis is used by the cytosolic enzyme glycerol-3-phosphate dehydrogenase [NAD(+)] to synthesize sn-glycerol 3-phosphate. Second, the mitochondrial outer membrane enzyme glycerol-3-phosphate acyltransferase esterifies an acyl-group to the sn-1 position of sn-glycerol 3-phosphate to form 1-acyl-sn-glycerol 3-phosphate (lysophosphatidic acid or LPA). Third, the enzyme 1-acyl-sn-glycerol-3-phosphate acyltransferase converts LPA into phosphatidic acid (PA or 1,2-diacyl-sn-glycerol 3-phosphate) by esterifying an acyl-group to the sn-2 position of the glycerol backbone. PA is then transferred to the inner mitochondrial membrane to continue cardiolipin synthesis. Fourth, magnesium-dependent phosphatidate cytidylyltransferase catalyzes the conversion of PA into CDP-diacylglycerol. Fifth, CDP-diacylglycerol--glycerol-3-phosphate 3-phosphatidyltransferase synthesizes phosphatidylglycerophosphate (PGP). Sixth, phosphatidylglycerophosphatase and protein-tyrosine phosphatase dephosphorylates PGP to form phosphatidylglycerol (PG). Last, cardiolipin synthase catalyzes the synthesis of cardiolipin by transferring a phosphatidyl group from a second CDP-diacylglycerol to PG. It requires a divalent metal cation cofactor.

Reactions among these elements
1. Dihydroxyacetone phosphate + NADH => Glycerol 3-phosphate + NAD; catalysed by Glycerol-3-phosphate dehydrogenase [NAD(+)], cytoplasmic (Gpd1)
2. Isotetradecanoyl-CoA + Glycerol 3-phosphate => Coenzyme A + LysoPA(i-14:0/0:0); catalysed by Glycerol-3-phosphate acyltransferase
3. LysoPA(i-14:0/0:0) + Isotetradecanoyl-CoA => PA(i-14:0/i-14:0) + Coenzyme A; catalysed by 1-Acyl-sn-glycerol-3-phosphate acyltransferase epsilon
4. Cytidine triphosphate + PA(i-14:0/i-14:0) => Pyrophosphate + CDP-DG(i-14:0/i-14:0); catalysed by Phosphatidate cytidylyltransferase 2
5. CDP-DG(i-14:0/i-14:0) + Glycerol 3-phosphate => PGP(i-14:0/i-14:0) + Cytidine monophosphate; catalysed by CDP-diacylglycerol--glycerol-3-phosphate 3-phosphatidyltransferase, mitochondrial

Proteins
Glycerol-3-phosphate dehydrogenase [NAD(+)], cytoplasmic (Gpd1, P13707); Glycerol-3-phosphate dehydrogenase [NAD(+)], cytoplasmic (Gpd1, Q5DTS5); 1-Acyl-sn-glycerol-3-phosphate acyltransferase epsilon (Agpat5, Q9D1E8); 1-acyl-sn-glycerol-3-phosphate acyltransferase epsilon (Agpat5, Q8CGN6); Phosphatidate cytidylyltransferase 2 (Cds2, Q99L43); Phosphatidate cytidylyltransferase 2 (Cds2, Q6NSU1); CDP-diacylglycerol--glycerol-3-phosphate 3-phosphatidyltransferase, mitochondrial (Pgs1, Q8BHF7); CDP-diacylglycerol--glycerol-3-phosphate 3-phosphatidyltransferase, mitochondrial (Pgs1, Q8R4R7); Phosphatidylglycerophosphatase and protein-tyrosine phosphatase 1 (Ptpmt1, Q66GT5); Phosphatidylglycerophosphatase and protein-tyrosine phosphatase 1 (Ptpmt1, Q9D622); Glycerol-3-phosphate acyltransferase; Cardiolipin synthase

Genes in the diagram
Gpam, Crls1

Metabolites
CDP-DG(20:0/24:0); CDP-DG(i-14:0/i-14:0); Coenzyme A; Cytidine monophosphate; Cytidine triphosphate; Dihydroxyacetone phosphate; Glycerol 3-phosphate; Hydrogen Ion; Isotetradecanoyl-CoA; LysoPA(i-14:0/0:0); NAD; NADH; PA(i-14:0/i-14:0); PG(16:0/16:0); PGP(i-14:0/i-14:0); Phosphate; Pyrophosphate; Water